Phenylalanine metabolism in Geobacter bemidjiensis (strain Bem / ATCC BAA-1014 / DSM 16622)
Subsystem of Path2Models BMID000000140854, a genome-scale metabolic model of Geobacter bemidjiensis (strain Bem / ATCC BAA-1014 / DSM 16622). It holds 14 reactions and 20 genes.
The model assigns no subsystems; reactions are grouped by the KEGG pathway of their KEGG reaction, so a group may be only a fragment of its pathway. Arrows are two-way because the pipeline did not curate directions.

1. L-Phenylalanine:2-oxoglutarate aminotransferase, EC 2.6.1.1, 2.6.1.24, 2.6.1.42, 2.6.1.5, 2.6.1.57, 2.6.1.58, 2.6.1.60, 2.6.1.7, 2.6.1.9
   2-oxoglutarate + L-phenylalanine ⇌ keto-phenylpyruvate + L-glutamate  (intracellular)
   Genes: Gbem_0236 or Gbem_3287 or MetaCyc_GHFR_741_MONOMER or MetaCyc_GHFR_3347_MONOMER

2. L-phenylalanine:NAD+ oxidoreductase (deaminating), EC 1.4.1.20, 1.4.1.9
   H2O + NAD(+) + L-phenylalanine ⇌ H(+) + NADH(2-) + NH4(+) + keto-phenylpyruvate  (intracellular)
   Genes: Gbem_0236 or Gbem_3287

3. (S)-3-hydroxyacyl-CoA:NAD+ oxidoreductase, EC 1.1.1.157, 1.1.1.35
   H(+) + NADH(2-) + 3-oxoadipyl-CoA(5-) ⇌ 3-hydroxyadipyl-CoA + NAD(+)  (intracellular)
   Genes: Gbem_1417 or Gbem_1461 or Gbem_2834 or MetaCyc_GHFR_1456_MONOMER or MetaCyc_GHFR_1500_MONOMER or MetaCyc_GHFR_2889_MONOMER

4. Phenylethylalcohol:NAD+ oxidoreductase, EC 1.1.1.1, 1.1.1.90
   H(+) + NADH(2-) + phenylacetaldehyde ⇌ 2-phenylethanol + NAD(+)  (intracellular)
   Genes: MetaCyc_GHFR_1390_MONOMER

5. acetaldehyde:NAD+ oxidoreductase (CoA-acetylating), EC 1.2.1.10
   H(+) + NADH(2-) + acetyl-CoA(4-) ⇌ CoA + acetaldehyde + NAD(+)  (intracellular)
   Genes: MetaCyc_GHFR_1390_MONOMER

6. L-Phenylalanine:oxygen oxidoreductase (deaminating), EC 1.4.3.2
   H2O + dioxygen + L-phenylalanine ⇌ NH4(+) + keto-phenylpyruvate + hydrogen peroxide  (intracellular)
   Genes: Gbem_0236 or Gbem_3287

7. L-phenylalanine:pyruvate aminotransferase, EC 2.6.1.58
   pyruvate + L-phenylalanine ⇌ keto-phenylpyruvate + L-alanine zwitterion  (intracellular)
   Genes: Gbem_0236 or Gbem_3287

8. N-Benzoylglycine amidohydrolase, EC 3.5.1.32
   benzoate + glycine ⇌ N-benzoylglycine + H2O  (intracellular)
   Genes: Gbem_2148 or Gbem_2228

9. Succinyl-CoA:acetyl-CoA C-acyltransferase, EC 2.3.1.-, 2.3.1.16, 2.3.1.174
   CoA + 3-oxoadipyl-CoA(5-) ⇌ acetyl-CoA(4-) + succinyl-CoA(5-)  (intracellular)
   Genes: Gbem_2127

10. 2-oxepin-2(3H)-ylideneacetyl-CoA hydrolyase, EC 3.7.1.16
   H2O + oxepin-CoA ⇌ 3-oxo-5,6-dehydrosuberyl-CoA semialdehyde  (intracellular)

11. 3-oxo-5,6-dehydrosuberyl-CoA semialdehyde:NADP+ oxidoreductase, EC 1.17.1.7
   H2O + 3-oxo-5,6-dehydrosuberyl-CoA semialdehyde + NADP(+) ⇌ 2 H(+) + 3-oxo-5,6-dehydrosuberyl-CoA + NADPH  (intracellular)

12. 2-(1,2-epoxy-1,2-dihydrophenyl)acetyl-CoA isomerase, EC 5.3.3.18
   oxepin-CoA ⇌ 2-(1,2-epoxy-1,2-dihydrophenyl)acetyl-CoA  (intracellular)
   Genes: MetaCyc_GHFR_2888_MONOMER

13. phenylacetyl-CoA:oxygen oxidoreductase (1,2-epoxidizing), EC 1.14.13.149
   H2O + 2-(1,2-epoxy-1,2-dihydrophenyl)acetyl-CoA + NADP(+) ⇌ H(+) + dioxygen + phenylacetyl-CoA(4-) + NADPH  (intracellular)

14. Phenylacetate:CoA ligase, EC 6.2.1.-, 6.2.1.30
   diphosphate(3-) + AMP + phenylacetyl-CoA(4-) ⇌ CoA + ATP + phenylacetate  (intracellular)
   Genes: Gbem_1793 or Gbem_2184 or Gbem_2192 or MetaCyc_GHFR_2233_MONOMER or MetaCyc_GHFR_2241_MONOMER